AGORA2 Escherichia coli DEC7C: Vitamin A metabolism
Organism: Escherichia coli DEC7C
6 reactions and 14 genes.

reaction | equation | compartment | EC | gene rule | PMID
RDH1: Retinol Dehydrogenase (All-Trans) | NAD+ + All-trans-Retinol ⇌ H+ + NADH + All-trans-Retinal | cytosol | 1.1.1.1, 1.1.1.105 | WP_000737352.1 or ECDEC7C_RS22060 or WP_000855625.1 or WP_001385012.1 or ECDEC7C_RS17440 or ECDEC7C_RS01390 or ECDEC7C_RS16485 or ECDEC7C_RS05210 or ECDEC7C_RS29115 | -
RADH: Retinal Dehydrogenase | H2O + NAD+ + All-trans-Retinal → 2 H+ + NADH + all-trans-retinoate | cytosol | 1.2.1.36 | ECDEC7C_RS16880 | -
RETI1: Retinol Isomerase (11-Cis) | All-trans-Retinol ⇌ 11-cis-retinol | cytosol | 5.2.1.7 | WP_001216325.1 | -
HMR_6671: Long-Chain-Alcohol O-Fatty-Acyltransferase | Palmitoyl-CoA (n-C16:0CoA) + 11-cis-retinol ⇌ 11-Cis-Retinyl-Palmitate + CoA | cytosol | 2.3.1.75, 2.3.1.76, 2.3.1.135 | ECDEC7C_RS11675 or WP_000582978.1 or WP_000086722.1 | -
RTNLAT: Acyl-CoA:retinol O-acyltransferase | Acyl coenzyme A + All-trans-Retinol ⇌ Retinyl Ester + CoA + H+ | cytosol | - | WP_000582978.1 or ECDEC7C_RS11675 or WP_000086722.1 | -
RTNLOR: retinal:NAD+ oxidoreductase | 9-cis-Retinal + H2O + NAD+ ⇌ 9-cis-retinoate + 2 H+ + NADH | cytosol | - | ECDEC7C_RS16880 | -